Pathway: 2-Oxocarboxylic acid metabolism - Streptococcus suis A7 (serotype 2)
KEGG pathway ssf01210
Organism: Streptococcus suis A7 (serotype 2) (Prokaryotes > Bacteria > Bacilli > Streptococcus)
Derived from the reference map by orthology, which does not show that the pathway is active here.
Class: Pathway map

2-Oxocarboxylic acids, also called 2-oxo acids and alpha-keto acids, are the most elementary set of metabolites that includes pyruvate (2-oxopropanoate), 2-oxobutanoate, oxaloacetate (2-oxosuccinate) and 2-oxoglutarate. This diagram illustrates the architecture of chain extension and modification reaction modules for 2-oxocarboxylic acids. The chain extension module RM001 is a tricarboxylic pathway where acetyl-CoA derived carbon is used to extend the chain length by one. The chain modification modules RM002 (including RM032) and RM033, together with a reductive amination step (RC00006 or RC00036), generate basic and branched-chain amino acids, respectively. The modification module RM030 is used in the biosynthesis of glucosinolates, a class of plant secondary metabolites, for conversion to oxime followed by addition of thio-glucose moiety. Furthermore, the chain extension from 2-oxoadipate to 2-oxosuberate is followed by coenzyme B biosynthesis in methonogenic archaea.

## Valine/isoleucine biosynthesis, pyruvate => valine / 2-oxobutanoate => isoleucine (module M00019, complete in this genome)
Step 1: Pyruvate => (S)-2-Acetolactate. (S)-2-Acetolactate + CO2 <=> 2 Pyruvate (R00226, EC 2.2.1.6). Catalysed by acetolactate synthase I/II/III large subunit: SSUA7_1707; acetolactate synthase I/III small subunit: ilvH (SSUA7_1706).
Step 2: (S)-2-Acetolactate <=> 3-Hydroxy-3-methyl-2-oxobutanoic acid (R05071, EC 1.1.1.86). Catalysed by ketol-acid reductoisomerase: SSUA7_1705.
Step 3: 3-Hydroxy-3-methyl-2-oxobutanoic acid => (R)-2,3-Dihydroxy-3-methylbutanoate. (R)-2,3-Dihydroxy-3-methylbutanoate + NADP+ <=> 3-Hydroxy-3-methyl-2-oxobutanoic acid + NADPH + H+ (R04440, EC 1.1.1.86). Catalysed by ketol-acid reductoisomerase: SSUA7_1705.
  Alternative to steps 2-3: (S)-2-Acetolactate => (R)-2,3-Dihydroxy-3-methylbutanoate. (R)-2,3-Dihydroxy-3-methylbutanoate + NADP+ <=> (S)-2-Acetolactate + NADPH + H+ (R04439, EC 1.1.1.86). Catalysed by ketol-acid reductoisomerase: SSUA7_1705.
Step 4: (R)-2,3-Dihydroxy-3-methylbutanoate => 3-Methyl-2-oxobutanoic acid. (R)-2,3-Dihydroxy-3-methylbutanoate <=> 3-Methyl-2-oxobutanoic acid + H2O (R04441, EC 4.2.1.9). Catalysed by dihydroxy-acid dehydratase: SSUA7_1712.
Step 5: 3-Methyl-2-oxobutanoic acid <=> L-Valine. L-Valine + 2-Oxoglutarate <=> 3-Methyl-2-oxobutanoic acid + L-Glutamate (R01214, EC 2.6.1.42). Catalysed by branched-chain amino acid aminotransferase: SSUA7_0715.
Step 6: New starting compound: 2-Oxobutanoate => (S)-2-Aceto-2-hydroxybutanoate. Pyruvate + 2-Oxobutanoate <=> (S)-2-Aceto-2-hydroxybutanoate + CO2 (R08648, EC 2.2.1.6). Catalysed by acetolactate synthase I/II/III large subunit: SSUA7_1707; acetolactate synthase I/III small subunit: ilvH.
Step 7: (S)-2-Aceto-2-hydroxybutanoate <=> (R)-3-Hydroxy-3-methyl-2-oxopentanoate (R05069, EC 1.1.1.86). Catalysed by ketol-acid reductoisomerase: SSUA7_1705.
Step 8: (R)-3-Hydroxy-3-methyl-2-oxopentanoate => (R)-2,3-Dihydroxy-3-methylpentanoate. (R)-2,3-Dihydroxy-3-methylpentanoate + NADP+ <=> (R)-3-Hydroxy-3-methyl-2-oxopentanoate + NADPH + H+ (R05068, EC 1.1.1.86). Catalysed by ketol-acid reductoisomerase: SSUA7_1705.
Step 9: (R)-2,3-Dihydroxy-3-methylpentanoate => (S)-3-Methyl-2-oxopentanoic acid. (R)-2,3-Dihydroxy-3-methylpentanoate <=> (S)-3-Methyl-2-oxopentanoic acid + H2O (R05070, EC 4.2.1.9). Catalysed by dihydroxy-acid dehydratase: SSUA7_1712.
Step 10: (S)-3-Methyl-2-oxopentanoic acid <=> L-Isoleucine. L-Isoleucine + 2-Oxoglutarate <=> (S)-3-Methyl-2-oxopentanoic acid + L-Glutamate (R02199, EC 2.6.1.42). Catalysed by branched-chain amino acid aminotransferase: SSUA7_0715.

## Citrate cycle, first carbon oxidation, oxaloacetate => 2-oxoglutarate (module M00010, complete in this genome)
Step 1: Oxaloacetate + Acetyl-CoA => Citrate. Citrate + CoA <=> Acetyl-CoA + H2O + Oxaloacetate (R00351, EC 2.3.3.5). Catalysed by 2-methylcitrate synthase: SSUA7_1055.
Step 2: Citrate => Isocitrate. Citrate <=> cis-Aconitate + H2O (R01325, EC 4.2.1.3). Catalysed by aconitate hydratase A / 2-methylisocitrate dehydratase: SSUA7_1056. Then: Isocitrate <=> cis-Aconitate + H2O (R01900, EC 4.2.1.3). Catalysed by aconitate hydratase A / 2-methylisocitrate dehydratase: SSUA7_1056. Alternatively: Citrate <=> Isocitrate (R01324, EC 4.2.1.3). Catalysed by aconitate hydratase A / 2-methylisocitrate dehydratase: SSUA7_1056.
Step 3: Isocitrate => 2-Oxoglutarate. Isocitrate + NADP+ <=> Oxalosuccinate + NADPH + H+ (R01899, EC 1.1.1.42). Catalysed by isocitrate dehydrogenase: SSUA7_1054. Then: Oxalosuccinate <=> 2-Oxoglutarate + CO2 (R00268, EC 1.1.1.42). Catalysed by isocitrate dehydrogenase: SSUA7_1054. Alternatively: Isocitrate + NADP+ <=> 2-Oxoglutarate + CO2 + NADPH + H+ (R00267, EC 1.1.1.42). Catalysed by isocitrate dehydrogenase: SSUA7_1054.

## Leucine biosynthesis, 2-oxoisovalerate => 2-oxoisocaproate (module M00432, complete in this genome)
Step 1: 3-Methyl-2-oxobutanoic acid + Acetyl-CoA => alpha-Isopropylmalate. alpha-Isopropylmalate + CoA <=> Acetyl-CoA + 3-Methyl-2-oxobutanoic acid + H2O (R01213, EC 2.3.3.13). Catalysed by 2-isopropylmalate synthase: SSUA7_1769.
Step 2: alpha-Isopropylmalate => (2R,3S)-3-Isopropylmalate. alpha-Isopropylmalate <=> 2-Isopropylmaleate + H2O (R03968, EC 4.2.1.33). Catalysed by 3-isopropylmalate/(R)-2-methylmalate dehydratase large subunit: SSUA7_1767; 3-isopropylmalate/(R)-2-methylmalate dehydratase small subunit: leuD (SSUA7_1766). Then: (2R,3S)-3-Isopropylmalate <=> 2-Isopropylmaleate + H2O (R04001, EC 4.2.1.33). Catalysed by 3-isopropylmalate/(R)-2-methylmalate dehydratase large subunit: SSUA7_1767; 3-isopropylmalate/(R)-2-methylmalate dehydratase small subunit: leuD.
Step 3: (2R,3S)-3-Isopropylmalate => 4-Methyl-2-oxopentanoate. (2R,3S)-3-Isopropylmalate + NAD+ <=> (2S)-2-Isopropyl-3-oxosuccinate + NADH + H+ (R04426, EC 1.1.1.85). Catalysed by 3-isopropylmalate dehydrogenase: SSUA7_1768. Then: 4-Methyl-2-oxopentanoate + CO2 <=> (2S)-2-Isopropyl-3-oxosuccinate (R01652). Non-enzymatic.

## Isoleucine biosynthesis, pyruvate => 2-oxobutanoate (module M00535, partly present)
Step 1: Pyruvate => (R)-2-Methylmalate. Reaction R07399. No gene is listed for this step.
Step 2: (R)-2-Methylmalate => 2-Methylmaleate. (R)-2-Methylmalate <=> 2-Methylmaleate + H2O (R03896, EC 4.2.1.35). Catalysed by 3-isopropylmalate/(R)-2-methylmalate dehydratase large subunit: SSUA7_1767; 3-isopropylmalate/(R)-2-methylmalate dehydratase small subunit: leuD.
Step 3: 2-Methylmaleate => D-erythro-3-Methylmalate. 2-Methylmaleate + H2O <=> D-erythro-3-Methylmalate (R03898, EC 4.2.1.35). Catalysed by 3-isopropylmalate/(R)-2-methylmalate dehydratase large subunit: SSUA7_1767; 3-isopropylmalate/(R)-2-methylmalate dehydratase small subunit: leuD.
Step 4: D-erythro-3-Methylmalate => 2-Oxobutanoate. 2-Oxobutanoate + CO2 + NADH + H+ <=> D-erythro-3-Methylmalate + NAD+ (R00994, EC 1.1.1.85). Catalysed by 3-isopropylmalate dehydrogenase: SSUA7_1768.

## Further reactions
  L-Aspartate => 4-Phospho-L-aspartate. ATP + L-Aspartate <=> ADP + 4-Phospho-L-aspartate (R00480, EC 2.7.2.4). Catalysed by aspartate kinase: SSUA7_1632.
  4-Phospho-L-aspartate => L-Aspartate 4-semialdehyde. L-Aspartate 4-semialdehyde + Orthophosphate + NADP+ <=> 4-Phospho-L-aspartate + NADPH + H+ (R02291, EC 1.2.1.11). Catalysed by aspartate-semialdehyde dehydrogenase: SSUA7_0667.
  2-Oxoglutarate <=> L-Glutamate. L-Alanine + 2-Oxoglutarate <=> Pyruvate + L-Glutamate (R00258, EC 2.6.1.2). Catalysed by alanine-synthesizing transaminase: SSUA7_0322.
  2-Oxoglutarate => Succinyl-CoA. 2-Oxoglutarate + CoA + NAD+ <=> Succinyl-CoA + CO2 + NADH + H+ (R08549, EC 1.2.1.105). Catalysed by dihydrolipoyl dehydrogenase: SSUA7_1658.
  2-Oxoadipate => Glutaryl-CoA. 2-Oxoadipate + CoA + NAD+ <=> Glutaryl-CoA + CO2 + NADH + H+ (R01933, EC 1.2.1.-). Catalysed by dihydrolipoyl dehydrogenase: SSUA7_1658.
  Pyruvate => Acetyl-CoA. Pyruvate + CoA + NAD+ <=> Acetyl-CoA + CO2 + NADH + H+ (R00209, EC 1.2.1.104). Catalysed by pyruvate dehydrogenase E1 component subunit alpha: SSUA7_1661; pyruvate dehydrogenase E1 component subunit beta: SSUA7_1660; dihydrolipoyl dehydrogenase: SSUA7_1658; pyruvate dehydrogenase E2 component (dihydrolipoyllysine-residue acetyltransferase): SSUA7_1659.
  (S)-2-Acetolactate => (R)-Acetoin. (S)-2-Acetolactate <=> (R)-Acetoin + CO2 (R02948, EC 4.1.1.5). Catalysed by acetolactate decarboxylase: SSUA7_1327.
  3-Methyl-2-oxobutanoic acid => 2-Methylpropanoyl-CoA. 3-Methyl-2-oxobutanoic acid + CoA + NAD+ <=> 2-Methylpropanoyl-CoA + CO2 + NADH + H+ (R01210, EC 1.2.1.25). Catalysed by dihydrolipoyl dehydrogenase: SSUA7_1658.
  2-Oxobutanoate <=> (S)-2-Aminobutanoate. (S)-2-Aminobutanoate + 2-Oxoglutarate <=> 2-Oxobutanoate + L-Glutamate (R10991, EC 2.6.1.42). Catalysed by branched-chain amino acid aminotransferase: SSUA7_0715.
  (S)-3-Methyl-2-oxopentanoic acid => (S)-2-Methylbutanoyl-CoA. (S)-3-Methyl-2-oxopentanoic acid + CoA + NAD+ <=> (S)-2-Methylbutanoyl-CoA + CO2 + NADH + H+ (R03171, EC 1.2.1.25). Catalysed by dihydrolipoyl dehydrogenase: SSUA7_1658.
  alpha-Isopropylmalate => (2R,3S)-3-Isopropylmalate. (2R,3S)-3-Isopropylmalate <=> alpha-Isopropylmalate (R10170, EC 4.2.1.33). Catalysed by 3-isopropylmalate/(R)-2-methylmalate dehydratase large subunit: SSUA7_1767; 3-isopropylmalate/(R)-2-methylmalate dehydratase small subunit: leuD.
  (2R,3S)-3-Isopropylmalate => 4-Methyl-2-oxopentanoate. (2R,3S)-3-Isopropylmalate + NAD+ <=> 4-Methyl-2-oxopentanoate + CO2 + NADH + H+ (R10052, EC 1.1.1.85). Catalysed by 3-isopropylmalate dehydrogenase: SSUA7_1768.
  4-Methyl-2-oxopentanoate <=> L-Leucine. L-Leucine + 2-Oxoglutarate <=> 4-Methyl-2-oxopentanoate + L-Glutamate (R01090, EC 2.6.1.42). Catalysed by branched-chain amino acid aminotransferase: SSUA7_0715.
  4-Methyl-2-oxopentanoate => 3-Methylbutanoyl-CoA. 4-Methyl-2-oxopentanoate + CoA + NAD+ <=> 3-Methylbutanoyl-CoA + CO2 + NADH + H+ (R01651, EC 1.2.1.25). Catalysed by dihydrolipoyl dehydrogenase: SSUA7_1658.
  2-(2'-Methylthio)ethylmalic acid <=> 3-(2'-Methylthio)ethylmalic acid (R08620, EC 4.2.1.170). Catalysed by 3-isopropylmalate/(R)-2-methylmalate dehydratase large subunit: SSUA7_1767.
  Links 2-Oxo-5-methylthiopentanoic acid and Homomethionine. 2-Oxo-5-methylthiopentanoic acid + L-Amino acid <=> Homomethionine + 2-Oxo acid (R08622, EC 2.6.1.-). Catalysed by branched-chain amino acid aminotransferase: SSUA7_0715.
  2-(3'-Methylthio)propylmalic acid <=> 3-(3'-Methylthio)propylmalic acid (R08624, EC 4.2.1.170). Catalysed by 3-isopropylmalate/(R)-2-methylmalate dehydratase large subunit: SSUA7_1767.
  Links 2-Oxo-6-methylthiohexanoic acid and Dihomomethionine. 2-Oxo-6-methylthiohexanoic acid + L-Amino acid <=> Dihomomethionine + 2-Oxo acid (R08626, EC 2.6.1.-). Catalysed by branched-chain amino acid aminotransferase: SSUA7_0715.
  2-(4'-Methylthio)butylmalic acid <=> 3-(4'-Methylthio)butylmalic acid (R08628, EC 4.2.1.170). Catalysed by 3-isopropylmalate/(R)-2-methylmalate dehydratase large subunit: SSUA7_1767.
  2-(5'-Methylthio)pentylmalic acid <=> 3-(5'-Methylthio)pentylmalic acid (R08634, EC 4.2.1.170). Catalysed by 3-isopropylmalate/(R)-2-methylmalate dehydratase large subunit: SSUA7_1767.
  2-(6'-Methylthio)hexylmalic acid <=> 3-(6'-Methylthio)hexylmalic acid (R08641, EC 4.2.1.170). Catalysed by 3-isopropylmalate/(R)-2-methylmalate dehydratase large subunit: SSUA7_1767.
  2-(7'-Methylthio)heptylmalic acid <=> 3-(7'-Methylthio)heptylmalic acid (R08645, EC 4.2.1.170). Catalysed by 3-isopropylmalate/(R)-2-methylmalate dehydratase large subunit: SSUA7_1767.

## Modules complete in this genome
  Valine/isoleucine biosynthesis, pyruvate => valine / 2-oxobutanoate => isoleucine (M00019)
  Citrate cycle, first carbon oxidation, oxaloacetate => 2-oxoglutarate (M00010)
  Leucine biosynthesis, 2-oxoisovalerate => 2-oxoisocaproate (M00432)
  Pyruvate oxidation, pyruvate => acetyl-CoA (M00307)

## Related pathways
  Citrate cycle (TCA cycle); Arginine biosynthesis; Alanine, aspartate and glutamate metabolism; Glycine, serine and threonine metabolism; Cysteine and methionine metabolism; Valine, leucine and isoleucine biosynthesis; Lysine biosynthesis; Pyruvate metabolism; Propanoate metabolism; Methane metabolism
